AGORA2 Streptococcus agalactiae BSU248: Geraniol degradation
Organism: Streptococcus agalactiae BSU248
3 reactions and 5 genes.

1. geranial:NAD+ oxidoreductase
   Water + Nicotinamide adenine dinucleotide + trans-Citral ⇌ Geranic acid + 2 proton + Nicotinamide adenine dinucleotide - reduced  (cytosol)
   Genes: SAG0095_RS111390 or WP_000542450.1

2. 3-hydroxy-5-methylhex-4-enoyl-CoA:NAD+ oxidoreductase
   3-Hydroxy-5-methylhex-4-enoyl-CoA + Nicotinamide adenine dinucleotide ⇌ 5-Methyl-3-oxo-4-hexenoyl-CoA + proton + Nicotinamide adenine dinucleotide - reduced  (cytosol)
   Genes: SAG0095_RS117440

3. 3-hydroxy-3-(4-methylpent-3-en-1-yl)glutaryl-CoA acetate-lyase
   3-Hydroxy-3-(4-methylpent-3-en-1-yl)glutaryl-CoA ⇌ 7-Methyl-3-oxo-6-octenoyl-CoA + Acetate  (cytosol)
   Genes: WP_000654092.1 or SAG0095_RS120920